I48 (AGStecher/OMM12-Resource): genome-scale metabolic model of Bacteroides caecimuris (continued)
- coenzyme A biosynthesis III (archaea): 4, 2
- thiamine salvage IV (yeast): 4, 2
- flavin biosynthesis II (archaea): 4, 3
- 2-carboxy-1,4-naphthoquinol biosynthesis: 4, 3
- ubiquinol-6 biosynthesis from 4-hydroxybenzoate (eukaryotic): 4, 1
- ubiquinol-7 biosynthesis (prokaryotic): 4, 1
- ubiquinol-9 biosynthesis (prokaryotic): 4, 1
- ubiquinol-10 biosynthesis (prokaryotic): 4, 1
- ubiquinol-8 biosynthesis (eukaryotic): 4, 1
- ubiquinol-9 biosynthesis (eukaryotic): 4, 1
- ubiquinol-10 biosynthesis (eukaryotic): 4, 1
- ubiquinol-7 biosynthesis (eukaryotic): 4, 1
- ubiquinol-8 biosynthesis (prokaryotic): 4, 1
- ubiquinol-6 biosynthesis from 4-aminobenzoate (yeast): 4, 1
- heptadecane biosynthesis: 4, 1
- alkane biosynthesis I: 4, 1
- starch degradation II: 4, 0
- luteolin triglucuronide degradation: 4, 1
- pyruvate fermentation to acetate VIII: 3, 1
- UTP and CTP dephosphorylation II: 3, 7
- ATP biosynthesis: 3, 6
- molybdenum cofactor biosynthesis: 3, 7
- arsenate detoxification I: 3, 13
- ethylene biosynthesis III (microbes): 3, 2
- coenzyme A biosynthesis II (eukaryotic): 3, 3
- urea cycle: 3, 4
- pyruvate fermentation to ethanol I: 3, 2
- L-threonine degradation I: 3, 3
- L-serine degradation: 3, 0
- acetylene degradation: 3, 3
- L-lysine fermentation to acetate and butanoate: 3, 3
- ethanolamine utilization: 3, 3
- tetracenomycin C biosynthesis: 3, 5
- curacin A biosynthesis: 3, 5
- acetate conversion to acetyl-CoA: 3, 1
- lupulone and humulone biosynthesis: 3, 1
- colupulone and cohumulone biosynthesis: 3, 1
- ethanol degradation III: 3, 1
- ethanol degradation IV: 3, 1
- adlupulone and adhumulone biosynthesis: 3, 1
- PWY-8328: 3, 1
- L-ornithine biosynthesis II: 3, 2
- L-proline biosynthesis I: 3, 2
- L-Ndelta-acetylornithine biosynthesis: 3, 2
- L-alanine degradation II (to D-lactate): 3, 4
- L-glutamine biosynthesis I: 3, 2
- L-aspartate degradation II (aerobic): 3, 2
- L-aspartate degradation III (anaerobic): 3, 2
- glutaminyl-tRNAgln biosynthesis via transamidation: 3, 2
- PWY-8189: 3, 3
- L-asparagine degradation II: 3, 1
- UDP-alpha-D-galactose biosynthesis: 3, 1
- trehalose degradation II (cytosolic): 3, 1
- trehalose degradation IV: 3, 1
- trehalose degradation I (low osmolarity): 3, 1
- purine nucleobases degradation I (anaerobic): 3, 3
- ectoine biosynthesis: 3, 3
- norspermidine biosynthesis: 3, 3
- dipicolinate biosynthesis: 3, 3
- L-arginine degradation IV (arginine decarboxylase/agmatine deiminase pathway): 3, 3
- putrescine biosynthesis II: 3, 3
- S-methyl-5-thio-alpha-D-ribose 1-phosphate degradation II: 3, 4
- S-methyl-5-thio-alpha-D-ribose 1-phosphate degradation III: 3, 4
- L-phenylalanine degradation II (anaerobic): 3, 2
- L-tyrosine degradation I: 3, 2
- L-arabinose degradation IV: 3, 2
- D-sorbitol degradation I: 3, 0
- mannitol cycle: 3, 0
- sucrose degradation VII (sucrose 3-dehydrogenase): 3, 0
- sucrose degradation I (sucrose phosphotransferase): 3, 0
- conversion of succinate to propanoate: 3, 8
- L-cysteine biosynthesis IX (Trichomonas vaginalis): 3, 3
- (S)-propane-1,2-diol degradation: 3, 4
- beta-alanine biosynthesis II: 3, 1
- acrylate degradation II: 3, 1
- formate assimilation into 5,10-methylenetetrahydrofolate: 3, 2
- LWP-GS: 3, 2
- formaldehyde oxidation VII (THF pathway): 3, 2
- glycine betaine degradation II (mammalian): 3, 2
- L-methionine salvage from L-homocysteine: 3, 1
- aliphatic glucosinolate biosynthesis, side chain elongation cycle: 3, 1
- pyruvate fermentation to ethanol III: 3, 3
- 2'-deoxy-alpha-D-ribose 1-phosphate degradation: 3, 2
- D-glucosaminate degradation: 3, 2
- L-alanine biosynthesis I: 3, 1
- L-leucine degradation IV (Stickland reaction): 3, 1
- mono-trans, poly-cis decaprenyl phosphate biosynthesis: 3, 1
- L-lysine degradation I: 3, 1
- L-lysine degradation X: 3, 1
- phosphopantothenate biosynthesis III (archaebacteria): 3, 2
- L-threonine biosynthesis: 3, 1
- chorismate biosynthesis from 3-dehydroquinate: 3, 3
- L-tyrosine biosynthesis II: 3, 3
- L-phenylalanine biosynthesis II: 3, 3
- L-tyrosine biosynthesis III: 3, 3
- L-idonate degradation: 3, 2
- N-acetylneuraminate and N-acetylmannosamine degradation I: 3, 1
- pyrimidine ribonucleosides degradation: 3, 0
- N-acetyl-D-galactosamine degradation: 3, 5
- D-galactosamine and N-acetyl-D-galactosamine degradation: 3, 5
- dTDP-4-O-demethyl-beta-L-noviose biosynthesis: 3, 3
- dTDP-L-daunosamine biosynthesis: 3, 3
- dTDP-sibirosamine biosynthesis: 3, 3
- allantoin degradation to ureidoglycolate I (urea producing): 3, 1
- allantoin degradation to ureidoglycolate II (ammonia producing): 3, 1
- cyanide detoxification I: 3, 1
- cyanide degradation: 3, 1
- phosphopantothenate biosynthesis II: 3, 1
- biotin biosynthesis from 8-amino-7-oxononanoate I: 3, 2
- 4-amino-2-methyl-5-diphosphomethylpyrimidine biosynthesis: 3, 2
- menaquinol-8 biosynthesis: 3, 1
- menaquinol-7 biosynthesis: 3, 1
- menaquinol-9 biosynthesis: 3, 1
- menaquinol-6 biosynthesis: 3, 1
- menaquinol-10 biosynthesis: 3, 1
- menaquinol-11 biosynthesis: 3, 1
- menaquinol-12 biosynthesis: 3, 1
- menaquinol-13 biosynthesis: 3, 1
- menaquinol-4 biosynthesis I: 3, 1
- thioredoxin pathway: 3, 1
- biotin-carboxyl carrier protein assembly: 3, 2
- glutathione-glutaredoxin redox reactions: 3, 0
- glycolate and glyoxylate degradation I: 2, 2
- L-methionine degradation III: 2, 2
- pyruvate fermentation to ethanol II: 2, 2
- Fe(II) oxidation: 2, 8
- PWY2B4Q-9: 2, 6
- arsenate detoxification III (mycothiol): 2, 11
- oleandomycin activation/inactivation: 2, 6
- arsenate detoxification II: 2, 11
- roxarsone degradation I: 2, 11
- PWY-8421: 2, 6
- PWY-8422: 2, 6
- PWY-8423: 2, 6
- PI-ABC-TRANS: 2, 8
- NA-F0F1ATPSYN: 2, 6
- glutathione-peroxide redox reactions: 2, 1
- CO2 fixation into oxaloacetate (anaplerotic): 2, 4
- polyphosphate metabolism: 2, 1
- NAD biosynthesis III (from nicotinamide): 2, 1
- NAD salvage pathway IV (from nicotinamide riboside): 2, 1
- ethylene biosynthesis I (plants): 2, 1
- L-methionine degradation I (to L-homocysteine): 2, 1
- 2'-deoxymugineic acid phytosiderophore biosynthesis: 2, 1
- S-adenosyl-L-methionine biosynthesis: 2, 1
- L-malate degradation II: 2, 3
- methylgallate degradation: 2, 3
- protocatechuate degradation I (meta-cleavage pathway): 2, 3
- PWY-8443: 2, 1
- acetate and ATP formation from acetyl-CoA II: 2, 1
- methoxylated aromatic compound degradation II: 2, 1
- methanogenesis from acetate: 2, 2
- acetate and ATP formation from acetyl-CoA I: 2, 2
- sulfoacetaldehyde degradation I: 2, 2
- pyruvate fermentation to acetate II: 2, 2
- sulfolactate degradation II: 2, 2
- L-glutamate biosynthesis II: 2, 5
- L-glutamate degradation X: 2, 5
- L-glutamine degradation I: 2, 1
- L-glutamate biosynthesis I: 2, 1
- teichuronic acid biosynthesis (B. subtilis 168): 2, 2
- L-threonine degradation II: 2, 2
- adipate biosynthesis: 2, 0
- adipate degradation: 2, 0
- 6-hydroxymethyl-dihydropterin diphosphate biosynthesis III (Chlamydia): 2, 1
- 3-dehydroquinate biosynthesis II (archaea): 2, 2
- spermidine biosynthesis II: 2, 2
- grixazone biosynthesis: 2, 2
- L-methionine biosynthesis IV: 2, 2
- platensimycin biosynthesis: 2, 2
- cremeomycin biosynthesis: 2, 2
- PWY-6559-2: 2, 2
- L-asparagine biosynthesis I: 2, 2
- L-glutamate degradation IX (via 4-aminobutanoate): 2, 2
- dissimilatory sulfate reduction I (to hydrogen sufide)): 2, 2
- sulfite oxidation III: 2, 2
- assimilatory sulfate reduction III: 2, 2
- selenate reduction: 2, 2
- assimilatory sulfate reduction II: 2, 2
- N-3-oxalyl-L-2,3-diaminopropanoate biosynthesis: 2, 3
- (S)-reticuline biosynthesis I: 2, 1
- L-tryptophan degradation VIII (to tryptophol): 2, 1
- L-tyrosine degradation II: 2, 1
- indole-3-acetate biosynthesis II: 2, 1
- 4-hydroxyphenylpyruvate biosynthesis: 2, 1
- L-tyrosine degradation IV (to 4-methylphenol): 2, 1
- atromentin biosynthesis: 2, 1
- indole-3-acetate biosynthesis VI (bacteria): 2, 1
- 1,2-dichloroethane degradation: 2, 0
- L-tryptophan degradation V (side chain pathway): 2, 1
- D-xylose degradation IV: 2, 1
- chitin degradation I (archaea): 2, 1
- CMP-legionaminate biosynthesis I: 2, 1
- crotonyl-CoA/ethylmalonyl-CoA/hydroxybutyryl-CoA cycle (engineered): 2, 2
- glycine biosynthesis I: 2, 1
- anthranilate degradation III (anaerobic): 2, 1
- anthranilate degradation II (aerobic): 2, 1
- 2-heptyl-3-hydroxy-4(1H)-quinolone biosynthesis: 2, 1
- aurachin RE biosynthesis: 2, 1
- aurachin A, B, C and D biosynthesis: 2, 1
- acridone alkaloid biosynthesis: 2, 1
- PRPP biosynthesis: 2, 1
- ribose phosphorylation: 2, 2
- D-galactonate degradation: 2, 1
- pyrimidine ribonucleosides salvage III: 2, 2
- nitric oxide biosynthesis II (mammals): 2, 2
- canavanine biosynthesis: 2, 2
- mevalonate pathway II (archaea): 2, 0
- all-trans-farnesol biosynthesis: 2, 0
- bisabolene biosynthesis (engineered): 2, 0
- isoprene biosynthesis II (engineered): 2, 0
- mevalonate pathway III (archaea): 2, 0
- mevalonate pathway IV (archaea): 2, 0
- mevalonate pathway I: 2, 0
- putrescine degradation I: 2, 1
- L-serine biosynthesis II: 2, 1
- Rapoport-Luebering glycolytic shunt: 2, 1
- alginate degradation: 2, 1
- 2-deoxy-D-glucose 6-phosphate degradation: 2, 1
- trehalose degradation VI (periplasmic): 2, 2
- 4-aminobenzoate biosynthesis: 2, 4
- L-lysine degradation XI (mammalian): 2, 2
- scopoletin biosynthesis: 2, 1
- phenylpropanoids methylation (ice plant): 2, 1
- D-arabinose degradation I: 2, 3
- fucose degradation: 2, 3
- dTDP-D-forosamine biosynthesis: 2, 2
- dTDP-D-desosamine biosynthesis: 2, 2
- dTDP-3-acetamido-alpha-D-fucose biosynthesis: 2, 2
- dTDP-D-olivose, dTDP-D-oliose and dTDP-D-mycarose biosynthesis: 2, 2
- dTDP-L-olivose biosynthesis: 2, 2
- dTDP-L-mycarose biosynthesis: 2, 2
- dTDP-L-megosamine biosynthesis: 2, 2
- dTDP-D-beta-fucofuranose biosynthesis: 2, 2
- dTDP-N-acetylthomosamine biosynthesis: 2, 2
- dTDP-N-acetylviosamine biosynthesis: 2, 2
- dTDP-3-acetamido-3,6-dideoxy-alpha-D-glucose biosynthesis: 2, 2
- dTDP-6-deoxy-alpha-D-allose biosynthesis: 2, 2
- dTDP-alpha-D-mycaminose biosynthesis: 2, 2
- dTDP-beta-L-4-epi-vancosamine biosynthesis: 2, 2
- dTDP-beta-L-digitoxose biosynthesis: 2, 2
- dTDP-D-ravidosamine and dTDP-4-acetyl-D-ravidosamine biosynthesis: 2, 2
- 1,2-propanediol biosynthesis from lactate (engineered): 2, 1
- serotonin and melatonin biosynthesis: 2, 1
- biotin biosynthesis from 8-amino-7-oxononanoate II: 2, 2
- biotin biosynthesis from 8-amino-7-oxononanoate III: 2, 2
- 8-amino-7-oxononanoate biosynthesis III: 2, 4
- thiamine diphosphate biosynthesis II (Bacillus): 2, 1
- thiamine diphosphate biosynthesis I (E. coli): 2, 1
- thiamine diphosphate biosynthesis III (Staphylococcus): 2, 1
- thiamine diphosphate biosynthesis IV (eukaryotes): 2, 1
- CMP-3-deoxy-D-manno-octulosonate biosynthesis: 2, 2
- phytate degradation I: 2, 1
- hydroxymethylpyrimidine salvage: 2, 1
- 2FLHYD: 2, 1
- Kdo transfer to lipid IVA I: 2, 0
- Kdo transfer to lipid IVA (Brucella): 2, 0
- Kdo transfer to lipid IVA (H. pylori): 2, 0
- Kdo transfer to lipid IVA (P. putida): 2, 0
- Kdo transfer to lipid IVA (P. gingivalis): 2, 0
- Kdo transfer to lipid IVA (generic): 2, 0
- D-galactarate degradation I: 2, 2
- (-)-medicarpin biosynthesis: 2, 1
- (-)-maackiain biosynthesis: 2, 1
- candicidin biosynthesis: 2, 1
- pyruvate fermentation to acetone: 2, 2
- pyruvate fermentation to hexanol (engineered): 2, 2
- isopropanol biosynthesis (engineered): 2, 2
- PWY-8275: 2, 2
- NADH to cytochrome bo oxidase electron transfer II: 2, 7
- NADH to cytochrome bd oxidase electron transfer II: 2, 7
- nitrate reduction VIIIb (dissimilatory): 2, 7
- menaquinol-4 biosynthesis II: 2, 7
- glycogen biosynthesis II (from UDP-D-Glucose): 2, 1
- trans-4-hydroxy-L-proline degradation I: 2, 3
- L-alanine biosynthesis III: 2, 1
- molybdopterin biosynthesis: 2, 1
- [2Fe-2S] iron-sulfur cluster biosynthesis: 2, 1
- tRNA-uridine 2-thiolation and selenation (bacteria): 2, 1
- bis(guanylyl molybdopterin) cofactor sulfurylation: 2, 1
- cytidylyl molybdenum cofactor sulfurylation: 2, 1
- INULIN-DEGRADATION: 2, 42
- (1,4)-beta-D-xylan degradation: 2, 2
- pyruvate fermentation to acetoin III: 1, 1
- acetaldehyde biosynthesis II: 1, 1
- alkylnitronates degradation: 1, 1
- arsenite oxidation I (respiratory): 1, 1
- arsenite to oxygen electron transfer (via azurin): 1, 1
- NADPH to cytochrome c oxidase via plastocyanin: 1, 1
- poly(ribitol phosphate) wall teichoic acid biosynthesis I (B. subtilis): 1, 6
- poly(ribitol phosphate) wall teichoic acid biosynthesis II (S. aureus): 1, 6
- poly(3-O-beta-D-glucopyranosyl-N-acetylgalactosamine 1-phosphate) wall teichoic acid biosynthesis: 1, 6
- poly(glycerol phosphate) wall teichoic acid biosynthesis: 1, 6
- iron reduction and absorption: 1, 0
- L-glutamate biosynthesis IV: 1, 3
- L-glutamine degradation II: 1, 3
- cyanate degradation: 1, 4
- carbon tetrachloride degradation II: 1, 1
- guadinomine B biosynthesis: 1, 2
- hypoglycin biosynthesis: 1, 0
- L-glutamate degradation I: 1, 2
- ethene biosynthesis IV (engineered): 1, 2
- L-glutamate biosynthesis III: 1, 3
- L-alanine degradation III: 1, 1
- L-alanine biosynthesis II: 1, 1
- FeMo cofactor biosynthesis: 1, 0
- oxalate degradation IV: 1, 1
- superoxide radicals degradation: 1, 1
- UDP-alpha-D-glucuronate biosynthesis (from UDP-glucose): 1, 1
- glycine degradation (Stickland reaction): 1, 1
- glycine biosynthesis III: 1, 1
- L-alanine degradation I: 1, 1
- ansatrienin biosynthesis: 1, 1
- PWY-8072: 1, 1
- UDP-N-acetyl-D-galactosamine biosynthesis I: 1, 1
- L-asparagine biosynthesis II: 1, 2
- L-asparagine degradation I: 1, 1
- PWY-8402: 1, 1
- beta-alanine biosynthesis III: 1, 1
- L-arginine degradation X (arginine monooxygenase pathway): 1, 1
- arginine dependent acid resistance: 1, 1
- L-arginine degradation III (arginine decarboxylase/agmatinase pathway): 1, 1
- putrescine biosynthesis I: 1, 1
- spermidine biosynthesis III: 1, 1
- D-cycloserine biosynthesis: 1, 1
- L-histidine degradation V: 1, 2
- L-homophenylalanine biosynthesis: 1, 2
- vancomycin resistance I: 1, 1
- PWY-8274: 1, 1
- jadomycin biosynthesis: 1, 2
- L-cysteine degradation II: 1, 2
- alginate biosynthesis I (algal): 1, 1
- alginate biosynthesis II (bacterial): 1, 1
- GDP-D-rhamnose biosynthesis: 1, 1
- GDP-N-formyl-alpha-D-perosamine biosynthesis: 1, 1
- GDP-6-deoxy-D-talose biosynthesis: 1, 1
- GDP-D-perosamine biosynthesis: 1, 1
- GDP-L-colitose biosynthesis: 1, 1
- GDP-mycosamine biosynthesis: 1, 1
- PWY-8225: 1, 1
- L-cysteine degradation III: 1, 1
- L-cysteine biosynthesis VIII (Thermococcus kodakarensis): 1, 2
- PWY3: 1, 2
- pyrimidine nucleobases salvage I: 1, 1
- glycerol degradation II: 1, 0
- ethanol degradation I: 1, 1
- acetaldehyde biosynthesis I: 1, 1
- traumatin and (Z)-3-hexen-1-yl acetate biosynthesis: 1, 1
- ethylene glycol biosynthesis (engineered): 1, 1
- erythritol biosynthesis I: 1, 1
- erythritol biosynthesis II: 1, 1
- L-glucose degradation: 1, 0
- 2-deoxy-D-ribose degradation I: 1, 1
- L-histidine degradation IV: 1, 1
- imidazole-lactate degradation: 1, 1
- cannabinoid biosynthesis: 1, 3
- 2-methyl-branched fatty acid beta-oxidation: 1, 3
- valproate beta-oxidation: 1, 3
- AC-BUT-COATRANS: 1, 2
- PWY3O-1743: 1, 1
- CMP-2-keto-3-deoxy-D-glycero-D-galacto-nononate biosynthesis: 1, 1
- UDP-beta-L-arabinose biosynthesis I (from UDP-alpha-D-xylose): 1, 1
- D-arabitol degradation: 1, 1
- xylitol degradation: 1, 1
- L-histidine degradation III: 1, 1
- tetrahydrofolate salvage from 5,10-methenyltetrahydrofolate: 1, 1
- taurine biosynthesis I: 1, 1
- vitamin B6 degradation: 1, 0
- bacilysin biosynthesis: 1, 1
- chloramphenicol biosynthesis: 1, 3
- 3-dimethylallyl-4-hydroxybenzoate biosynthesis: 1, 1
- D-gluconate degradation: 1, 1
- sorbitol biosynthesis II: 1, 1
- beta-(1,4)-mannan degradation: 1, 1
- beta-1,4-D-mannosyl-N-acetyl-D-glucosamine degradation: 1, 1
- L-lysine degradation V: 1, 1
- L-lysine degradation II (L-pipecolate pathway): 1, 1
- beta-alanine biosynthesis I: 1, 1
- N-methyl-Δ1-pyrrolinium cation biosynthesis: 1, 1
- histamine degradation: 1, 1
- ferulate degradation: 1, 2
- lactate biosynthesis (archaea): 1, 1
- L-lysine degradation III: 1, 1
- L-lysine degradation IV: 1, 1
- DIBOA-glucoside biosynthesis: 1, 2
- gentisate degradation II: 1, 0
- L-arabinose degradation III: 1, 1
- L-arabinose degradation V: 1, 1
- methylglyoxal degradation VI: 1, 0
- phenylacetate degradation I (aerobic): 1, 2
- phenylacetate degradation II (anaerobic): 1, 2
- penicillin G and penicillin V biosynthesis: 1, 2
- phenylmercury acetate degradation: 1, 1
- PWY-8416: 1, 1
- D-arabinose degradation III: 1, 1
- D-arabinose degradation IV: 1, 1
- 3-dehydroquinate biosynthesis I: 1, 1
- beta-pyrazole-1-ylalanine biosynthesis: 1, 1
- GDP-L-fucose biosynthesis II (from L-fucose): 1, 1
- 8-amino-7-oxononanoate biosynthesis II: 1, 3
- galactitol degradation: 1, 2
- lactose and galactose degradation I: 1, 2
- fructose degradation: 1, 2
- CMP-8-amino-3,8-dideoxy-D-manno-octulosonate biosynthesis: 1, 1
- phytate degradation II: 1, 1
- D-myo-inositol (1,3,4)-trisphosphate biosynthesis: 1, 1
- tetrahydromethanopterin biosynthesis: 1, 0
- 6-hydroxymethyl-dihydropterin diphosphate biosynthesis II (Methanocaldococcus): 1, 0
- chondroitin sulfate degradation I (bacterial): 1, 1
- 2,5-xylenol and 3,5-xylenol degradation: 1, 2
- mimosine biosynthesis: 1, 1
- 5-aminoimidazole ribonucleotide biosynthesis I: 1, 1
- 5-aminoimidazole ribonucleotide biosynthesis II: 1, 1
- L-arginine degradation II (AST pathway): 1, 1
- Kdo transfer to lipid IVA II: 1, 0
- Kdo transfer to lipid IVA (Vibrio cholerae serogroup O1 El Tor): 1, 0
- cyclohexanol degradation: 1, 0
- nylon-6 oligomer degradation: 1, 0
- 4-aminobenzoate biosynthesis II: 1, 1
- PYR-TO-BUT-NADPH: 1, 1
- D-galactarate degradation II: 1, 1
- ADP-L-glycero-beta-D-manno-heptose biosynthesis: 1, 1
- GDP-D-glycero-alpha-D-manno-heptose biosynthesis: 1, 1
- L-lyxose degradation: 1, 1
- L-ascorbate degradation I (bacterial, anaerobic): 1, 1
- L-ascorbate degradation II (bacterial, aerobic): 1, 1
- pyoverdine I biosynthesis: 1, 1
- rhizobactin 1021 biosynthesis: 1, 1
- ectoine degradation: 1, 1
- baumannoferrin biosynthesis: 1, 1
- fatty acid biosynthesis (plant mitochondria): 1, 2
- mupirocin biosynthesis: 1, 2
- bryostatin biosynthesis: 1, 2
- pederin biosynthesis: 1, 2
- PWY-8438: 1, 2
- L-glutamate biosynthesis V: 1, 1
- protein N-glycosylation initial phase (eukaryotic): 1, 1
- protein N-glycosylation (Haloferax volcanii): 1, 1
- protein O-mannosylation I (yeast): 1, 1
- protein O-mannosylation II (mammals, core M1 and core M2): 1, 1
- protein O-mannosylation III (mammals, core M3): 1, 1
- PYR-ACCOA-FROX: 1, 0
- 2-oxobutanoate degradation II: 1, 2
- NADH to cytochrome bd oxidase electron transfer I: 1, 7
- NADH to cytochrome bo oxidase electron transfer I: 1, 7
- D-myo-inositol (1,4,5)-trisphosphate biosynthesis: 1, 1
- 3-phosphoinositide biosynthesis: 1, 1
- L-selenocysteine biosynthesis I (bacteria): 1, 1
- L-selenocysteine biosynthesis II (archaea and eukaryotes): 1, 1
- queuosine biosynthesis: 1, 1
- queuosine biosynthesis III (queuosine salvage): 1, 1
- mRNA capping I: 1, 1
- L-cysteine biosynthesis II (tRNA-dependent): 1, 1
- phospholipid remodeling (phosphatidylcholine, yeast): 1, 1
- diacylglycerol and triacylglycerol biosynthesis: 1, 1
- tetrapyrrole biosynthesis I (from glutamate): 1, 1
- PWY0-501-1: 1, 1
- lipoate biosynthesis and incorporation I: 1, 1
- lipoate biosynthesis and incorporation III (Bacillus): 1, 1
- lipoate biosynthesis and incorporation (yeast): 1, 1
- D-glucarate degradation I: 1, 1
- 2-O-alpha-mannosyl-D-glycerate degradation: 1, 1
- 2-deoxy-D-ribose degradation II: 1, 1
- acetoin degradation: 1, 1
- L-malate degradation I: 1, 1
- retinol biosynthesis: 1, 1
- the visual cycle I (vertebrates): 1, 1
- L-homomethionine biosynthesis: 1, 1
- dimethylsulfoniopropanoate biosynthesis III (algae and phytoplankton): 1, 1
- tRNA splicing I: 1, 0
- acetate formation from acetyl-CoA (succinate): 1, 1
- 5,6-dimethylbenzimidazole biosynthesis II (anaerobic): 1, 1
- PWY-8095: 1, 1
- PWY-8096: 1, 1
- PWY-8097: 1, 1
- NADP-RED-FD-NADH: 1, 1
- NA-TRANSLOCATING-RNF: 1, 8
- cellulose and hemicellulose degradation (cellulolosome): 1, 1

Biomass reaction Bacterial Gram-negative biomass reaction: 0.00394668 TPP + 34.9229 H2O + 40.1655 ATP + 0.00394668 NAD + 0.00729445 Fe2+ + 0.00729445 fe3 + 0.249808 L-Glutamate + 0.249808 L-Glutamine + 0.00394668 GSH + 0.00394668 NADP + 0.00394668 CoA + 0.136423 UTP + 0.00394668 FAD + 0.145888 L-Methionine + 0.00394668 S-Adenosyl-L-methionine + 0.204842 L-Serine + 0.487625 L-Alanine + 0.00394668 Pyridoxal phosphate + 0.203372 GTP + 0.228824 L-Aspartate + 0.581552 Glycine + 0.325749 L-Lysine + 0.228824 L-Asparagine + 0.00729445 Sulfate + 0.00394668 Riboflavin + 0.280784 L-Arginine + 0.126318 CTP + 0.0539585 L-Tryptophan + 0.175865 L-Phenylalanine + 0.130899 L-Tyrosine + 0.0869331 L-Cysteine + 0.00394668 Tetrahydrofolate + 0.00394668 10-Formyltetrahydrofolate + 0.00394668 5-Methyltetrahydrofolate + 0.427671 L-Leucine + 0.0246833 dATP + 0.00394668 Putrescine + 0.0899308 L-Histidine + 0.401691 L-Valine + 0.240815 L-Threonine + 0.0254861 dGTP + 0.0246833 TTP + 0.275788 L-Isoleucine + 0.0254861 dCTP + 0.013799 Bactoprenyl diphosphate + 0.00729445 Mn2+ + 0.00729445 Zn2+ + 0.00729445 Co2+ + 0.00394668 Spermidine + 0.00394668 ACP + 0.00729445 Ca2+ + 0.00729445 Cu2+ + 0.00729445 K+ + 0.209839 L-Proline + 0.00729445 Cl- + 0.00729445 Mg + 0.0104044 phosphatidylethanolamine dioctadecanoyl + 0.0104044 Diisoheptadecanoylphosphatidylethanolamine + 0.0104044 Dianteisoheptadecanoylphosphatidylethanolamine + 0.00394668 Heme + 0.00394668 Calomide + 0.00394668 Siroheme + 0.0104044 Phosphatidylglycerol dioctadecanoyl + 0.0104044 Stearoylcardiolipin (B. subtilis) + 0.0104044 Diisoheptadecanoylphosphatidylglycerol + 0.0104044 Isoheptadecanoylcardiolipin (B. subtilis) + 0.0104044 Dianteisoheptadecanoylphosphatidylglycerol + 0.0104044 Anteisoheptadecanoylcardiolipin (B. subtilis) + 0.013799 core oligosaccharide lipid A + 0.013799 Peptidoglycan polymer (n subunits) => 40 H+ + 40 ADP + 39.9927 Phosphate + 0.731928 PPi + 0.00394668 apo-ACP + 0.00394668 Dimethylbenzimidazole + 0.00394668 Cobinamide + 0.013799 Peptidoglycan polymer (n-1 subunits) + Biomass